AGORA2 Salmonella enterica subsp enterica serovar Enteritidis str CDC 2010K 1580: Heme synthesis
Organism: Salmonella enterica subsp enterica serovar Enteritidis str CDC 2010K 1580
9 reactions and 8 genes.

1. Ferrochelatase, Cytosol (FCLTc)
   Fe2+ + Protoporphyrin → 2 proton + Protoheme  (cytosol)
   Genes: SEEE1580_RS29550

2. Heme O synthase (HEMEOS), EC 2.5.1.-
   Farnesyl diphosphate + Water + Protoheme → Heme O + Diphosphate  (cytosol)
   Genes: SEEE1580_RS29310

3. glutamate-1-semialdehyde aminotransferase (G1SAT), EC 5.4.3.8
   L-Glutamate 1-semialdehyde ⇌ 5-Amino-4-oxopentanoate  (cytosol)
   Genes: SEEE1580_RS26915

4. Porphobilinogen Synthase (PPBNGS), EC 4.2.1.24
   2 5-Amino-4-oxopentanoate → 2 Water + proton + Porphobilinogen  (cytosol)
   Genes: SEEE1580_RS28970

5. Hydroxymethylbilane Synthase (HMBS), EC 2.5.1.61, 4.3.1.8
   Water + 4 Porphobilinogen → Hydroxymethylbilane + 4 Ammonium  (cytosol)
   Genes: SEEE1580_RS41640

6. Uroporphyrinogen-Iii Synthase (UPP3S), EC 4.2.1.75
   Hydroxymethylbilane → Water + Uroporphyrinogen III  (cytosol)
   Genes: SEEE1580_RS41645

7. Uroporphyrinogen Decarboxylase (Uroporphyrinogen Iii) (UPPDC1), EC 4.1.1.37
   4 proton + Uroporphyrinogen III → 4 Carbon dioxide + Coproporphyrinogen III  (cytosol)
   Genes: SEEE1580_RS38070

8. Coproporphyrinogen Oxidase (O2 Required) (CPPPGO), EC 1.3.3.3
   Coproporphyrinogen III + 2 proton + O2 → 2 Carbon dioxide + 2 Water + Protoporphyrinogen IX  (cytosol)
   Genes: SEEE1580_RS42070

9. uroporphyrinogen decarboxylase (uroporphyrinogen I) (UPPDC2b), EC 4.1.1.37
   UroporphyrinogenI + 4 proton → 4 Carbon dioxide + Coproporphyrinogen I  (cytosol)
   Genes: SEEE1580_RS38070

Genes: SEEE1580_RS42070, SEEE1580_RS29550, SEEE1580_RS26915, SEEE1580_RS29310, SEEE1580_RS41640, SEEE1580_RS28970, SEEE1580_RS41645, SEEE1580_RS38070